Lachnobacterium_bovis_C6A12_[LacbovC6A12_FD]-draft (thh32/MiMiC2): BIFIDOSHUNT2
Organism: Lachnobacterium bovis C6A12
24 reactions and 8 genes.

1. ATP:acetate phosphotransferase (rxn00225_c0), EC 2.7.2.15, 2.7.2.1
   ATP + Acetate <-> ADP + Acetylphosphate  (cytosol)
   Genes: scaffold00010_49862_51052
   KEGG R00315; MetaNetX MNXR95269

2. 2-phospho-D-glycerate hydro-lyase (phosphoenolpyruvate-forming) (rxn00459_c0), EC 4.2.1.11
   2-Phospho-D-glycerate <-> H2O + Phosphoenolpyruvate  (cytosol)
   Genes: scaffold00006_8074_6827
   KEGG R00658; MetaNetX MNXR97932

3. ATP:pyruvate 2-O-phosphotransferase (rxn00148_c0), EC 2.7.1.40
   H+ + ADP + Phosphoenolpyruvate -> Pyruvate + ATP  (cytosol)
   Genes: scaffold00011_50514_51926
   KEGG R00200; MetaNetX MNXR103371

4. GTP:pyruvate 2-O-phosphotransferase (rxn00304_c0), EC 2.7.1.40
   H+ + Phosphoenolpyruvate + GDP -> Pyruvate + GTP  (cytosol)
   Genes: scaffold00011_50514_51926
   KEGG R00430; MetaNetX MNXR100460

5. CTP:pyruvate 2-O-phosphotransferase (rxn00411_c0), EC 2.7.1.40
   H+ + Phosphoenolpyruvate + CDP -> Pyruvate + CTP  (cytosol)
   Genes: scaffold00011_50514_51926
   KEGG R00572; MetaNetX MNXR103373

6. UTP:pyruvate 2-O-phosphotransferase (rxn00460_c0), EC 2.7.1.40
   H+ + Phosphoenolpyruvate + UDP -> Pyruvate + UTP  (cytosol)
   Genes: scaffold00011_50514_51926
   KEGG R00659; MetaNetX MNXR103372

7. ITP:pyruvate 2-O-phosphotransferase (rxn00517_c0), EC 2.7.1.40
   H+ + Phosphoenolpyruvate + IDP -> Pyruvate + ITP  (cytosol)
   Genes: scaffold00011_50514_51926
   KEGG R00724; MetaNetX MNXR103374

8. dATP:pyruvate 2-O-phosphotransferase (rxn00840_c0), EC 2.7.1.40
   H+ + Phosphoenolpyruvate + dADP -> Pyruvate + dATP  (cytosol)
   Genes: scaffold00011_50514_51926
   KEGG R01138; MetaNetX MNXR97145

9. dGTP:pyruvate 2-O-phosphotransferase (rxn01354_c0), EC 2.7.1.40
   H+ + Phosphoenolpyruvate + dGDP -> Pyruvate + dGTP  (cytosol)
   Genes: scaffold00011_50514_51926
   KEGG R01858; MetaNetX MNXR95613

10. NTP:pyruvate O2-phosphotransferase (rxn01667_c0), EC 2.7.1.40
   H+ + Phosphoenolpyruvate + NDP -> Pyruvate + NTP  (cytosol)
   Genes: scaffold00011_50514_51926
   KEGG R02320; MetaNetX MNXR107441

11. 2-Phospho-D-glycerate 2,3-phosphomutase (rxn01106_c0), EC 5.4.2.12
   2-Phospho-D-glycerate <-> 3-Phosphoglycerate  (cytosol)
   Genes: scaffold00010_16298_17836
   KEGG R01518; MetaNetX MNXR102547

12. ATP:3-phospho-D-glycerate 1-phosphotransferase (rxn01100_c0), EC 2.7.2.3
   ATP + 3-Phosphoglycerate <-> ADP + 1,3-Bisphospho-D-glycerate  (cytosol)
   Genes: scaffold00010_13971_15179
   KEGG R01512; MetaNetX MNXR102538

13. D-Glyceraldehyde-3-phosphate:NAD+ oxidoreductase(phosphorylating) (rxn00781_c0), EC 1.2.1.12
   Phosphate + NAD + Glyceraldehyde3-phosphate <-> H+ + NADH + 1,3-Bisphospho-D-glycerate  (cytosol)
   Genes: scaffold00010_12826_13827
   KEGG R01061; MetaNetX MNXR100040

14. 3-Phospho-D-erythronate hydro-lyase (rxn02936_c0), EC 4.2.1.11
   3-Phospho-D-erythronate <-> H2O + Phosphoenol-4-deoxy-3-tetrulosonate  (cytosol)
   Genes: scaffold00006_8074_6827
   KEGG R04206; MetaNetX MNXR108733

15. D-Fructose 6-phosphate:D-glyceraldehyde-3-phosphate glycolaldehyde transferase (rxn00785_c0), EC 2.2.1.1
   D-fructose-6-phosphate + Glyceraldehyde3-phosphate <-> D-Xylulose5-phosphate + D-Erythrose4-phosphate  (cytosol)
   Genes: scaffold00007_99837_98923
   KEGG R01067; MetaNetX MNXR106812

16. Sedoheptulose-7-phosphate:D-glyceraldehyde-3-phosphate glycolaldehyde transferase (rxn01200_c0), EC 2.2.1.1
   Glyceraldehyde3-phosphate + Sedoheptulose7-phosphate <-> ribose-5-phosphate + D-Xylulose5-phosphate  (cytosol)
   Genes: scaffold00007_99837_98923
   MetaNetX MNXR107105

17. sedoheptulose-7-phosphate:D-glyceraldehyde-3-phosphate glycolaldehydetransferase (rxn04443_c0), EC 2.2.1.1
   ribose-5-phosphate + Aminofructose 6-phosphate <-> Sedoheptulose7-phosphate + Iminoerythrose 4-phosphate  (cytosol)
   Genes: scaffold00007_99837_98923
   MetaNetX MNXR110376

18. sedoheptulose-7-phosphate:D-glyceraldehyde-3-phosphate glyceronetransferase (rxn01333_c0), EC 2.2.1.2
   Glyceraldehyde3-phosphate + Sedoheptulose7-phosphate <-> D-fructose-6-phosphate + D-Erythrose4-phosphate  (cytosol)
   Genes: scaffold00007_101519_100887
   KEGG R08575; MetaNetX MNXR112107

19. beta-D-Fructose 6-phosphate:D-glyceraldehyde-3-phosphate glycolaldehyde transferase (rxn15271_c0), EC 2.2.1.1
   Glyceraldehyde3-phosphate + 6-O-phosphonato-beta-D-fructofuranose <-> D-Xylulose5-phosphate + D-Erythrose4-phosphate  (cytosol)
   Genes: scaffold00007_99837_98923

20. D-xylulose-5-phosphate:thiamin diphosphate glycolaldehydetransferase (rxn04676_c0), EC 2.2.1.1
   TPP + D-Xylulose5-phosphate <-> Glyceraldehyde3-phosphate + 2-(1,2-Dihydroxyethyl)-TPP  (cytosol)
   Genes: scaffold00007_99837_98923
   KEGG R06861; MetaNetX MNXR110598

21. Sedoheptulose-7-phosphate:D-glyceraldehyde-3-phosphate glycolaldehyde transferase (rxn15228_c0), EC 2.2.1.1
   Glyceraldehyde3-phosphate + Sedoheptulose7-phosphate <-> D-Xylulose5-phosphate + alpha-D-Ribose 5-phosphate  (cytosol)
   Genes: scaffold00007_99837_98923

22. sedoheptulose-7-phosphate:D-glyceraldehyde-3-phosphate glycolaldehydetransferase (rxn15630_c0), EC 2.2.1.1
   Aminofructose 6-phosphate + alpha-D-Ribose 5-phosphate <-> Sedoheptulose7-phosphate + Iminoerythrose 4-phosphate  (cytosol)
   Genes: scaffold00007_99837_98923

23. D-Sedoheptulose-7-phosphate:thiamin diphosphate glycolaldehydetransferase (rxn04678_c0), EC 2.2.1.1
   TPP + Sedoheptulose7-phosphate <-> ribose-5-phosphate + 2-(1,2-Dihydroxyethyl)-TPP  (cytosol)
   Genes: scaffold00007_99837_98923
   MetaNetX MNXR110600

24. D-Sedoheptulose-7-phosphate:thiamin diphosphate glycolaldehydetransferase (rxn15640_c0), EC 2.2.1.1
   TPP + Sedoheptulose7-phosphate <-> 2-(1,2-Dihydroxyethyl)-TPP + alpha-D-Ribose 5-phosphate  (cytosol)
   Genes: scaffold00007_99837_98923

Genes: scaffold00011_50514_51926, scaffold00010_49862_51052, scaffold00006_8074_6827, scaffold00010_12826_13827, scaffold00007_99837_98923, scaffold00010_13971_15179, scaffold00010_16298_17836, scaffold00007_101519_100887